Cardiolipin Biosynthesis CL(i-12:0/14:0/14:0/20:0) (SMP0309765)

Organism: Mus musculus
Category: Metabolite Pathway / Metabolic

Summary:
Cardiolipin (CL) is an important component of the inner mitochondrial membrane where it constitutes about 20% of the total lipid composition. It is essential for the optimal function of numerous enzymes that are involved in mitochondrial energy metabolism (Wikipedia). Cardiolipin biosynthesis occurs mainly in the mitochondria, but there also exists an alternative synthesis route for CDP-diacylglycerol that takes place in the endoplasmic reticulum. This second route may supplement this pathway. All membrane-localized enzymes are coloured dark green in the image. First, dihydroxyacetone phosphate (or glycerone phosphate) from glycolysis is used by the cytosolic enzyme glycerol-3-phosphate dehydrogenase [NAD(+)] to synthesize sn-glycerol 3-phosphate. Second, the mitochondrial outer membrane enzyme glycerol-3-phosphate acyltransferase esterifies an acyl-group to the sn-1 position of sn-glycerol 3-phosphate to form 1-acyl-sn-glycerol 3-phosphate (lysophosphatidic acid or LPA). Third, the enzyme 1-acyl-sn-glycerol-3-phosphate acyltransferase converts LPA into phosphatidic acid (PA or 1,2-diacyl-sn-glycerol 3-phosphate) by esterifying an acyl-group to the sn-2 position of the glycerol backbone. PA is then transferred to the inner mitochondrial membrane to continue cardiolipin synthesis. Fourth, magnesium-dependent phosphatidate cytidylyltransferase catalyzes the conversion of PA into CDP-diacylglycerol. Fifth, CDP-diacylglycerol--glycerol-3-phosphate 3-phosphatidyltransferase synthesizes phosphatidylglycerophosphate (PGP). Sixth, phosphatidylglycerophosphatase and protein-tyrosine phosphatase dephosphorylates PGP to form phosphatidylglycerol (PG). Last, cardiolipin synthase catalyzes the synthesis of cardiolipin by transferring a phosphatidyl group from a second CDP-diacylglycerol to PG. It requires a divalent metal cation cofactor.

Reactions among these elements:
1. Dihydroxyacetone phosphate + NADH => Glycerol 3-phosphate + NAD; catalyst: Glycerol-3-phosphate dehydrogenase [NAD(+)], cytoplasmic (Gpd1)
2. Isododecanoyl-CoA + Glycerol 3-phosphate => Coenzyme A + LysoPA(i-12:0/0:0); catalyst: Glycerol-3-phosphate acyltransferase

Proteins:
Glycerol-3-phosphate dehydrogenase [NAD(+)], cytoplasmic (Gpd1, P13707); Glycerol-3-phosphate dehydrogenase [NAD(+)], cytoplasmic (Gpd1, Q5DTS5); 1-Acyl-sn-glycerol-3-phosphate acyltransferase epsilon (Agpat5, Q9D1E8); 1-acyl-sn-glycerol-3-phosphate acyltransferase epsilon (Agpat5, Q8CGN6); Phosphatidate cytidylyltransferase 2 (Cds2, Q99L43); Phosphatidate cytidylyltransferase 2 (Cds2, Q6NSU1); CDP-diacylglycerol--glycerol-3-phosphate 3-phosphatidyltransferase, mitochondrial (Pgs1, Q8BHF7); CDP-diacylglycerol--glycerol-3-phosphate 3-phosphatidyltransferase, mitochondrial (Pgs1, Q8R4R7); Phosphatidylglycerophosphatase and protein-tyrosine phosphatase 1 (Ptpmt1, Q66GT5); Phosphatidylglycerophosphatase and protein-tyrosine phosphatase 1 (Ptpmt1, Q9D622); Glycerol-3-phosphate acyltransferase; Cardiolipin synthase

Genes in the diagram:
Gpam, Crls1

Metabolites:
CDP-DG(14:0/20:0); Coenzyme A; Cytidine monophosphate; Cytidine triphosphate; Dihydroxyacetone phosphate; Glycerol 3-phosphate; Hydrogen Ion; Isododecanoyl-CoA; LysoPA(i-12:0/0:0); NAD; NADH; PG(16:0/16:0); Phosphate; Pyrophosphate; Tetradecanoyl-CoA ; Water

References:
PMID 3027100, PMID 3755721, PMID 3015943, PMID 1721057, PMID 16682971, PMID 16141072